# Sulfur cycle - Solanum stenotomum
KEGG pathway sstn01320
Organism: Solanum stenotomum (Eukaryotes > Plants > Eudicots > Nightshade family)
Genes are placed on KEGG's reference pathway by orthology. The organism may not use every step.
Class: Pathway map

## Assimilatory sulfate reduction, plants, sulfate => H2S (module M00987, complete in this genome)
1) Sulfate => Adenylyl sulfate. ATP + Sulfate <=> Diphosphate + Adenylyl sulfate (R00529, EC 2.7.7.4). Catalysed by 3'-phosphoadenosine 5'-phosphosulfate synthase: 125857820, 125870671.
2) Adenylyl sulfate => Sulfite. AMP + Sulfite + Glutathione disulfide <=> Adenylyl sulfate + 2 Glutathione (R05717, EC 1.8.4.9). Catalysed by adenylyl-sulfate reductase (glutathione): 125847615, 125848423, 125860505.
3) Sulfite => Hydrogen sulfide. Hydrogen sulfide + 6 Oxidized ferredoxin + 3 H2O <=> Sulfite + 6 Reduced ferredoxin + 6 H+ (R00859, EC 1.8.7.1). Catalysed by sulfite reductase (ferredoxin): 125843965.

## Further reactions
- Adenylyl sulfate => 3'-Phosphoadenylyl sulfate. ATP + Adenylyl sulfate <=> ADP + 3'-Phosphoadenylyl sulfate (R00509, EC 2.7.1.25). Catalysed by adenylylsulfate kinase: 125848292, 125849435, 125866125; 3'-phosphoadenosine 5'-phosphosulfate synthase: 125857820, 125870671.
- Hydrogen sulfide => L-Cysteine. O-Acetyl-L-serine + Hydrogen sulfide <=> L-Cysteine + Acetate (R00897, EC 2.5.1.47). Catalysed by cysteine synthase: 125841148, 125853356, 125853376, 125870555, 125875890; L-3-cyanoalanine synthase/ cysteine synthase: 125841735, 125864458.

## Modules complete in this genome
- Cysteine biosynthesis, serine => cysteine (M00021)
- Assimilatory sulfate reduction, plants, sulfate => H2S (M00987)
